EMBL GEMs Acinetobacter junii 65: Inorganic Ion Transport and Metabolism
Organism: Acinetobacter junii 65
37 reactions and 32 genes.
The model file names no subsystems; reactions are grouped by the subsystem or pathway that their identifiers have in BiGG, VMH, KEGG or MetaCyc, so a group may be only a fragment of its pathway.

reaction | equation | compartment | EC | gene rule | PMID
Calcium / sodium antiporter (1:1) | Calcium [cytosol] + Sodium [periplasm] ⇌ Sodium [cytosol] + Calcium [periplasm] | several | - | WP_075696702.1 | -
Chloride transport out via proton antiport (2:1) (periplasm) | H+ [cytosol] + 2 Chloride [periplasm] → 2 Chloride [cytosol] + H+ [periplasm] | several | - | - | -
Cuprous Oxidase (Cu+1) | 4 Cu+ + 4 H+ + O2 → 4 Cu2+ + 2 H2O | periplasm | 1.16.3 | WP_075696213.1 | -
Copper transport in via permease (no H+) | Cu2+ [periplasm] → Cu2+ [cytosol] | several | - | - | -
FMNH2-dependent monooxygenase | Reduced FMN + Isethionic acid + O2 → FMN + Glycolaldehyde + H+ + H2O + Sulfite | cytosol | 1.14.14.5 | WP_004966910.1 | -
FMNH2-dependent monooxygenase (methanesulfonate) | Reduced FMN + Methanesulfonate + O2 → Formaldehyde + FMN + H+ + H2O + Sulfite | cytosol | 1.14.14.5 | WP_004966910.1 | -
FMNH2-dependent monooxygenase (ethanesulfonate) | Ethanesulfonate + Reduced FMN + O2 → Acetaldehyde + FMN + H+ + H2O + Sulfite | cytosol | - | WP_004966910.1 | -
FMNH2-dependent monooxygenase (butanesulfonate) | Butanesulfonate + Reduced FMN + O2 → Butanal + FMN + H+ + H2O + Sulfite | cytosol | 1.14.14.5 | WP_004966910.1 | -
FMNH2-dependent monooxygenase (sulfoacetate) | Reduced FMN + O2 + Sulfoacetate → FMN + Glyoxylate + H+ + H2O + Sulfite | cytosol | - | WP_004966910.1 | -
Iron (II) transport via ABC system (periplasm) | ATP [cytosol] + H2O [cytosol] + Fe2+ [periplasm] → ADP [cytosol] + Fe2+ [cytosol] + H+ [cytosol] + Phosphate [cytosol] | several | - | WP_004953081.1 | -
Fe-enterobactin transport via ABC system (periplasm) | ATP [cytosol] + H2O [cytosol] + Fe-enterobactin [periplasm] → ADP [cytosol] + Fe-enterobactin [cytosol] + H+ [cytosol] + Phosphate [cytosol] | several | 3.6.3.34 | - | -
Fe-enterobactin reduction (Fe(III)-unloading) | 2 Fe-enterobactin + Reduced FMN → 2 Enterochelin + 2 Fe2+ + FMN + 2 H+ | cytosol | - | - | -
Enterochelin transport (secretion periplasm) | Enterochelin [periplasm] + H+ [periplasm] → H+ [cytosol] + Enterochelin [extracellular space] | several | - | - | -
Ferroxidase | 4 Fe2+ + 4 H+ + O2 → 4 Fe3+ + 2 H2O | periplasm | 1.16.3.1 | WP_075696213.1 | -
Iron (III) transport via ABC system (periplasm to cytoplasm) | ATP [cytosol] + H2O [cytosol] + Fe3+ [periplasm] → ADP [cytosol] + Fe3+ [cytosol] + H+ [cytosol] + Phosphate [cytosol] | several | 3.6.3.30 | WP_075696300.1 and WP_075696301.1 and WP_075696302.1 | -
Magnesium (+2) transport in via diffusion | Magnesium [periplasm] → Magnesium [cytosol] | several | - | WP_004964376.1 | -
Magnesium (Mg+2) ABC transporter (ubtake, periplasm) | ATP [cytosol] + H2O [cytosol] + Magnesium [periplasm] → ADP [cytosol] + H+ [cytosol] + Magnesium [cytosol] + Phosphate [cytosol] | several | 3.6.3.2 | WP_075696722.1 | -
Manganese (Mn+2) transport out via proton antiport (periplasm) | Mn2+ [cytosol] + H+ [periplasm] → H+ [cytosol] + Mn2+ [periplasm] | several | - | WP_042891749.1 or WP_075696247.1 | -
Molybdate transport via ABC system (periplasm) | ATP [cytosol] + H2O [cytosol] + Molybdate [periplasm] → ADP [cytosol] + H+ [cytosol] + Molybdate [cytosol] + Phosphate [cytosol] | several | 3.6.3.29 | (WP_004959946.1 and WP_039047331.1 and WP_075696246.1) or (cysT and WP_004953053.1 and WP_075696021.1 and WP_075696281.1) | -
Sodium transport out via proton antiport (cytoplasm to periplasm) | Sodium [cytosol] + H+ [periplasm] → H+ [cytosol] + Sodium [periplasm] | several | - | WP_004963555.1 or WP_075696055.1 | -
Ammonia reversible transport (periplasm) | Ammonium [periplasm] ⇌ Ammonium [cytosol] | several | - | WP_075695870.1 (can also be spontaneous) | -
NO transport (diffusion) | Nitric oxide [periplasm] ⇌ Nitric oxide [cytosol] | several | - | none (spontaneous) | -
O2 transport via diffusion (periplasm) | O2 [periplasm] ⇌ O2 [cytosol] | several | - | none (spontaneous) | -
Phosphate reversible transport via symport (periplasm) | H+ [periplasm] + Phosphate [periplasm] ⇌ H+ [cytosol] + Phosphate [cytosol] | several | - | H2677_RS04615 | -
Sulfate transport via ABC system (periplasm) | ATP [cytosol] + H2O [cytosol] + Sulfate [periplasm] → ADP [cytosol] + H+ [cytosol] + Phosphate [cytosol] + Sulfate [cytosol] | several | 3.6.3.25 | (WP_004959946.1 and WP_039047331.1 and WP_075696246.1) or (cysT and WP_004953053.1 and WP_005402978.1 and WP_075696281.1) or (cysT and WP_004953053.1 and WP_075696021.1 and WP_075696281.1) | -
Thiosulfate transport via ABC system (periplasm) | ATP [cytosol] + H2O [cytosol] + Thiosulfate [periplasm] → ADP [cytosol] + H+ [cytosol] + Phosphate [cytosol] + Thiosulfate [cytosol] | several | 3.6.3.25 | (cysT and WP_004953053.1 and WP_005402978.1 and WP_075696281.1) or (cysT and WP_004953053.1 and WP_075696021.1 and WP_075696281.1) | -
Cadmium (Cd+2) transport out via proton antiport (periplasm) | Cadmium [cytosol] + H+ [periplasm] → H+ [cytosol] + Cadmium [periplasm] | several | - | WP_042891749.1 or WP_075696247.1 | -
Cadmium (+2) transport in via permease (no H+) | Cadmium [periplasm] → Cadmium [cytosol] | several | - | - | -
Cobalt (Co+2) transport out via proton antiport (periplasm) | Co2+ [cytosol] + H+ [periplasm] → H+ [cytosol] + Co2+ [periplasm] | several | - | WP_042891749.1 or WP_075696247.1 | -
Cobalt transport in via permease (no H+) | Co2+ [periplasm] → Co2+ [cytosol] | several | - | WP_004964376.1 | -
Potassium ABC transporter (periplasm) | ATP [cytosol] + H2O [cytosol] + Potassium [periplasm] → ADP [cytosol] + H+ [cytosol] + Potassium [cytosol] + Phosphate [cytosol] | several | 3.6.3.12 | WP_075314959.1 and WP_075696755.1 and WP_075696756.1 | -
Potassium transport out via proton antiport (periplasm) | Potassium [cytosol] + H+ [periplasm] → H+ [cytosol] + Potassium [periplasm] | several | - | WP_005402395.1 or WP_075696055.1 or WP_075696807.1 | -
Potassium transport in via proton symport (periplasm) | H+ [periplasm] + Potassium [periplasm] → H+ [cytosol] + Potassium [cytosol] | several | - | H2677_RS00970 | -
Nickle (Ni+2) transport out via proton antiport (periplasm) | Nickel [cytosol] + H+ [periplasm] → H+ [cytosol] + Nickel [periplasm] | several | - | WP_042891749.1 or WP_075696247.1 | -
Nickel (+2) transport in via permease (no H+) | Nickel [periplasm] → Nickel [cytosol] | several | - | WP_004964376.1 | -
Zinc (Zn+2) transport out via proton antiport (periplasm) | Zinc [cytosol] + H+ [periplasm] → H+ [cytosol] + Zinc [periplasm] | several | - | WP_042891749.1 or WP_075696247.1 | -
Zinc (Zn+2) transport via ABC system (periplasm) | ATP [cytosol] + H2O [cytosol] + Zinc [periplasm] → ADP [cytosol] + H+ [cytosol] + Phosphate [cytosol] + Zinc [cytosol] | several | 3.6.3.5 | WP_004967037.1 and WP_004967038.1 and WP_004967039.1 | -